Transport, extracellular in Streptococcus agalactiae CCUG 28551 (part 2 of 3)
Subsystem of AGORA2 Streptococcus agalactiae CCUG 28551, a genome-scale metabolic model of Streptococcus agalactiae CCUG 28551, version 2.01. It holds 464 reactions and 123 genes.

- meso-2,6-Diaminoheptanedioate [extracellular space] + ATP [cytosol] + H2O [cytosol] => meso-2,6-Diaminoheptanedioate [cytosol] + ADP [cytosol] + H+ [cytosol] + phosphate [cytosol]. M-diaminopimelic acid ABC transport, no gene assigned. MetaNetX MNXR1433.
- Diclofenac Acyl Glucuronide [extracellular space] + H+ [extracellular space] => Diclofenac Acyl Glucuronide [cytosol] + H+ [cytosol]. Glucuronate transport in via proton symport Diclofenac Acyl Glucuronide, no gene assigned.
- Diclofenac [cytosol] => Diclofenac [extracellular space]. beta-glucuronidase reaction product export Diclofenac, no gene assigned.
- Di-N-Desethylamiodarone Glucuronide Conjugate (DDEA_Glc) [extracellular space] + H+ [extracellular space] => Di-N-Desethylamiodarone Glucuronide Conjugate (DDEA_Glc) [cytosol] + H+ [cytosol]. Glucuronate transport in via proton symport Di-N-Desethylamiodarone Glucuronide Conjugate (DDEA_Glc), no gene assigned.
- Di-N-Desethylamiodarone (DDEA) [cytosol] => Di-N-Desethylamiodarone (DDEA) [extracellular space]. beta-glucuronidase reaction product export Di-N-Desethylamiodarone (DDEA), no gene assigned.
- Desmethylastemozole Glucuronide [extracellular space] + H+ [extracellular space] => Desmethylastemozole Glucuronide [cytosol] + H+ [cytosol]. Glucuronate transport in via proton symport Desmethylastemozole Glucuronide, no gene assigned.
- Desmethylastemizole [cytosol] => Desmethylastemizole [extracellular space]. beta-glucuronidase reaction product export Desmethylastemizole, no gene assigned.
- ATP [cytosol] + Gemcitabine [extracellular space] + H2O [cytosol] => ADP [cytosol] + Gemcitabine [cytosol] + H+ [cytosol] + phosphate [cytosol]. Gemcitabine (2,2-difluorodeoxycytidine) Purine nucleoside ABC transporter, encoded by 1105254.3.1772_25.peg or 1105254.3.1773_24.peg or 1105254.3.1774_23.peg or 1105254.3.1775_22.peg or 1105254.3.1781_23.peg.
- 2,2-Difluorodeoxyuridine [cytosol] => 2,2-Difluorodeoxyuridine [extracellular space]. 2,2-Difluorodeoxyuridine export, encoded by 1105254.3.1772_25.peg or 1105254.3.1773_24.peg or 1105254.3.1774_23.peg or 1105254.3.1775_22.peg or 1105254.3.1781_23.peg.
- Digoxin 16-Glucuronide [extracellular space] + H+ [extracellular space] => Digoxin 16-Glucuronide [cytosol] + H+ [cytosol]. Glucuronate transport in via proton symport Digoxin 16-Glucuronide, no gene assigned.
- Digoxin [cytosol] => Digoxin [extracellular space]. beta-glucuronidase reaction product export Digoxin, no gene assigned.
- Deleobuvir Glucuronide [extracellular space] + H+ [extracellular space] => Deleobuvir Glucuronide [cytosol] + H+ [cytosol]. Glucuronate transport in via proton symport Deleobuvir Glucuronide, no gene assigned.
- Deleobuvir [cytosol] => Deleobuvir [extracellular space]. beta-glucuronidase reaction product export Deleobuvir, no gene assigned.
- 5-O-Desmethyl Donepezil [cytosol] => 5-O-Desmethyl Donepezil [extracellular space]. beta-glucuronidase reaction product export 5-O-Desmethyl Donepezil, no gene assigned.
- 6-O-Desmethyldonepezil [cytosol] => 6-O-Desmethyldonepezil [extracellular space]. beta-glucuronidase reaction product export 6-O-Desmethyldonepezil, no gene assigned.
- Donepezil Metabolite M11 [extracellular space] + H+ [extracellular space] => Donepezil Metabolite M11 [cytosol] + H+ [cytosol]. Glucuronate transport in via proton symport Donepezil Metabolite M11, no gene assigned.
- Donepezil Metabolite M12 [extracellular space] + H+ [extracellular space] => Donepezil Metabolite M12 [cytosol] + H+ [cytosol]. Glucuronate transport in via proton symport Donepezil Metabolite M12, no gene assigned.
- Donepezil Metabolite M13 [extracellular space] + H+ [extracellular space] => Donepezil Metabolite M13 [cytosol] + H+ [cytosol]. Glucuronate transport in via proton symport Donepezil Metabolite M13, no gene assigned.
- Donepezil Metabolite M14 [extracellular space] + H+ [extracellular space] => Donepezil Metabolite M14 [cytosol] + H+ [cytosol]. Glucuronate transport in via proton symport Donepezil Metabolite M14, no gene assigned.
- Donepezil Metabolite M9 [cytosol] => Donepezil Metabolite M9 [extracellular space]. beta-glucuronidase reaction product export Donepezil Metabolite M9, no gene assigned.
- Etravarine Dihydroxylated Glucuronide [extracellular space] + H+ [extracellular space] => Etravarine Dihydroxylated Glucuronide [cytosol] + H+ [cytosol]. Glucuronate transport in via proton symport Etravarine Dihydroxylated Glucuronide, no gene assigned.
- Etravarine Dihydroxylated (M4, M5, M6) [cytosol] => Etravarine Dihydroxylated (M4, M5, M6) [extracellular space]. beta-glucuronidase reaction product export Etravarine Dihydroxylated (M4  M5  M6), no gene assigned.
- Dihydroxyvoriconazole Glucuronide [extracellular space] + H+ [extracellular space] => Dihydroxyvoriconazole Glucuronide [cytosol] + H+ [cytosol]. Glucuronate transport in via proton symport Dihydroxyvoriconazole Glucuronide, no gene assigned.
- Dihydroxyvoriconazole [cytosol] => Dihydroxyvoriconazole [extracellular space]. beta-glucuronidase reaction product export Dihydroxyvoriconazole, no gene assigned.
- ATP [cytosol] + 2-deoxy-D-ribose [extracellular space] + H2O [cytosol] => ADP [cytosol] + 2-deoxy-D-ribose [cytosol] + H+ [cytosol] + phosphate [cytosol]. Deoxyribose transport via ABC system, encoded by SAG0054_RS119835 and SAG0054_RS119845 and SAG0054_RS119840 and SAG0054_RS119850. MetaNetX MNXR53371.
- Dextrorphan O-Glucuronide [extracellular space] + H+ [extracellular space] => Dextrorphan O-Glucuronide [cytosol] + H+ [cytosol]. Glucuronate transport in via proton symport Dextrorphan O-Glucuronide, no gene assigned.
- Dextrorphan [cytosol] => Dextrorphan [extracellular space]. beta-glucuronidase reaction product export Dextrorphan, no gene assigned.
- H+ [extracellular space] + D-lactate [extracellular space] <=> H+ [cytosol] + D-lactate [cytosol]. D-Lactate Transport via Proton Symport, no gene assigned. MetaNetX MNXR97838.
- Efavirenz Glucuronide [extracellular space] + H+ [extracellular space] => Efavirenz Glucuronide [cytosol] + H+ [cytosol]. Glucuronate transport in via proton symport Efavirenz Glucuronide, no gene assigned.
- Efavirenz [cytosol] => Efavirenz [extracellular space]. beta-glucuronidase reaction product export Efavirenz, no gene assigned.
- Eltrombopag Glucuronide (M2) [extracellular space] + H+ [extracellular space] => Eltrombopag Glucuronide (M2) [cytosol] + H+ [cytosol]. Glucuronate transport in via proton symport Eltrombopag Glucuronide (M2), no gene assigned.
- Eltrombopag M3 (Glucuronide Conjugate) [extracellular space] + H+ [extracellular space] => Eltrombopag M3 (Glucuronide Conjugate) [cytosol] + H+ [cytosol]. Glucuronate transport in via proton symport Eltrombopag M3 (Glucuronide Conjugate), no gene assigned.
- Eltrombopag M4 (Glucuronide Conjugate) [extracellular space] + H+ [extracellular space] => Eltrombopag M4 (Glucuronide Conjugate) [cytosol] + H+ [cytosol]. Glucuronate transport in via proton symport Eltrombopag M4 (Glucuronide Conjugate), no gene assigned.
- Eltrombopag [cytosol] => Eltrombopag [extracellular space]. beta-glucuronidase reaction product export Eltrombopag, no gene assigned.
- Estradiol c [cytosol] => Estradiol c [extracellular space]. beta-glucuronidase reaction product export estradiol, no gene assigned.
- Estriol c [cytosol] => Estriol c [extracellular space]. beta-glucuronidase reaction product export estriol, no gene assigned.
- Estrone cytosol [cytosol] => Estrone cytosol [extracellular space]. beta-glucuronidase reaction product export estrone, no gene assigned.
- Ethanol [extracellular space] + H+ [extracellular space] <=> Ethanol [cytosol] + H+ [cytosol]. ethanol reversible transport via proton symport, no gene assigned.
- Ezetimibe Glucuronide [extracellular space] + H+ [extracellular space] => Ezetimibe Glucuronide [cytosol] + H+ [cytosol]. Glucuronate transport in via proton symport Ezetimibe Glucuronide, no gene assigned.
- Ezetimibe [cytosol] => Ezetimibe [extracellular space]. beta-glucuronidase reaction product export Ezetimibe, no gene assigned.
- ATP [cytosol] + Fe2+ [extracellular space] + H2O [cytosol] => ADP [cytosol] + Fe2+ [cytosol] + H+ [cytosol] + phosphate [cytosol]. iron (II) transport via ABC system, no gene assigned. MetaNetX MNXR2211.
- ATP [cytosol] + Fe3+ [extracellular space] + H2O [cytosol] => ADP [cytosol] + Fe3+ [cytosol] + H+ [cytosol] + phosphate [cytosol]. iron (III) transport via ABC system (EC 3.6.3.30), no gene assigned. MetaNetX MNXR2227.
- ATP [cytosol] + Ferrichrome [extracellular space] + H2O [cytosol] => ADP [cytosol] + Ferrichrome [cytosol] + H+ [cytosol] + phosphate [cytosol]. Ferrichrome transport via ABC module, encoded by (unknown gene and SAG0054_RS113510 and unknown genes and (SAG0054_RS113520 or SAG0054_RS115655) and unknown genes. MetaNetX MNXR2233.
- ATP [cytosol] + 2 Citrate [extracellular space] + Fe3+ [extracellular space] + H2O [cytosol] => ADP [cytosol] + 2 Citrate [cytosol] + Fe3+ [cytosol] + H+ [cytosol] + phosphate [cytosol]. iron (III) dicitrate transport via ABC system, encoded by SAG0054_RS113525. MetaNetX MNXR2236.
- ATP [cytosol] + Folate [cytosol] + H2O [cytosol] => ADP [cytosol] + Folate [extracellular space] + H+ [cytosol] + phosphate [cytosol]. Folate Transport by ABCa11, encoded by 1105254.3.1048_27.peg.
- Formate [extracellular space] <=> Formate [cytosol]. formate transport via diffusion, no gene assigned.
- D-Fructose [extracellular space] + Phosphoenolpyruvate [cytosol] => D-Fructose 1-phosphate [cytosol] + Pyruvate [cytosol]. D-fructose transport via PEP:Pyr PTS, encoded by unknown gene and SAG0054_RS120655 and SAG0054_RS120655 and (SAG0054_RS120120 or SAG0054_RS120655) and unknown gene. MetaNetX MNXR82881.
- fluvstatin-glucuronide [extracellular space] + H+ [extracellular space] => fluvstatin-glucuronide [cytosol] + H+ [cytosol]. Glucuronate transport in via proton symport fluvstatin-glucuronide, no gene assigned.
- des-isopropyl-dihydro-fluvastatin-tetranor-glucuronide [extracellular space] + H+ [extracellular space] => des-isopropyl-dihydro-fluvastatin-tetranor-glucuronide [cytosol] + H+ [cytosol]. Glucuronate transport in via proton symport des-isopropyl-dihydro-fluvastatin-tetranor-glucuronide, no gene assigned.
- des-isopropyl-dihydro-fluvastatin-tetranor [cytosol] => des-isopropyl-dihydro-fluvastatin-tetranor [extracellular space]. beta-glucuronidase reaction product export des-isopropyl-dihydro-fluvastatin-tetranor, no gene assigned.
- fluvastatin [cytosol] => fluvastatin [extracellular space]. beta-glucuronidase reaction product export fluvastatin, no gene assigned.
- galactitol [extracellular space] + Phosphoenolpyruvate [cytosol] => Galactitol 1-phosphate [cytosol] + Pyruvate [cytosol]. Galactitol transport via PEP:Pyr PTS, encoded by unknown gene and SAG0054_RS118300 and unknown genes. MetaNetX MNXR2532.
- ATP [cytosol] + D-Galactose [extracellular space] + H2O [cytosol] => ADP [cytosol] + D-Galactose [cytosol] + H+ [cytosol] + phosphate [cytosol]. D-galactose transport via ABC system (EC 3.6.3.17), no gene assigned. MetaNetX MNXR50923.
- ATP [cytosol] + gamma-butyrobetaine [extracellular space] + H2O [cytosol] => ADP [cytosol] + gamma-butyrobetaine [cytosol] + H+ [cytosol] + phosphate [cytosol]. gbbtn[c] ABC transport, encoded by SAG0054_RS118260 and SAG0054_RS118265 and SAG0054_RS118260. MetaNetX MNXR93926.
- glucuronide-conjugate of 3-methoxy-acetaminophen [extracellular space] + H+ [extracellular space] => glucuronide-conjugate of 3-methoxy-acetaminophen [cytosol] + H+ [cytosol]. Glucuronate transport in via proton symport glucuronide-conjugate of 3-methoxy-acetaminophen, no gene assigned.
- D-glucuronate [extracellular space] + H+ [extracellular space] <=> D-glucuronate [cytosol] + H+ [cytosol]. glucuronate transport in via proton symport, no gene assigned. MetaNetX MNXR2684.
- ATP [cytosol] + D-glucose [extracellular space] + H2O [cytosol] => ADP [cytosol] + D-glucose [cytosol] + H+ [cytosol] + phosphate [cytosol]. D-glucose transport via ABC system (EC 3.6.3.17), encoded by SAG0054_RS114290. MetaNetX MNXR93922.
- D-glucose [extracellular space] + Phosphoenolpyruvate [cytosol] => D-Glucose 6-phosphate [cytosol] + Pyruvate [cytosol]. D-glucose transport via PEP:Pyr PTS, encoded by SAG0054_RS119240 and SAG0054_RS119240. MetaNetX MNXR93928.
- ATP [cytosol] + L-glutamine [extracellular space] + H2O [cytosol] => ADP [cytosol] + L-glutamine [cytosol] + H+ [cytosol] + phosphate [cytosol]. L-glutamine transport via ABC system (EC 3.6.3.21), encoded by 1105254.3.1980_24.peg. MetaNetX MNXR2704.
- Galantamine Glucuronide [extracellular space] + H+ [extracellular space] => Galantamine Glucuronide [cytosol] + H+ [cytosol]. Glucuronate transport in via proton symport Galantamine Glucuronide, no gene assigned.
- Galantamine [cytosol] => Galantamine [extracellular space]. beta-glucuronidase reaction product export Galantamine, no gene assigned.
- L-glutamate [extracellular space] + H+ [extracellular space] <=> L-glutamate [cytosol] + H+ [cytosol]. L-glutamate transport via proton symport, reversible, no gene assigned. MetaNetX MNXR31615.
- ATP [cytosol] + Glycyl-L-asparagine [extracellular space] + H2O [cytosol] => ADP [cytosol] + Glycyl-L-asparagine [cytosol] + H+ [cytosol] + phosphate [cytosol]. Glycyl-L-asparagine transport via ABC system, encoded by SAG0054_RS119670 or (SAG0054_RS119680 or SAG0054_RS112350) or (SAG0054_RS112345 or SAG0054_RS119675) or (SAG0054_RS119690 or SAG0054_RS113370). MetaNetX MNXR66738.
- ATP [cytosol] + Glycyl-L-aspartate [extracellular space] + H2O [cytosol] => ADP [cytosol] + Glycyl-L-aspartate [cytosol] + H+ [cytosol] + phosphate [cytosol]. Glycyl-L-aspartate transport via ABC system, encoded by SAG0054_RS119670 or (SAG0054_RS119680 or SAG0054_RS112350) or (SAG0054_RS119675 or SAG0054_RS112345) or (SAG0054_RS113370 or SAG0054_RS119690). MetaNetX MNXR66732.
- ATP [cytosol] + glycine betaine [extracellular space] + H2O [cytosol] => ADP [cytosol] + glycine betaine [cytosol] + H+ [cytosol] + phosphate [cytosol]. Glycine betaine transport via ABC system, encoded by (SAG0054_RS118260 and SAG0054_RS118265 and SAG0054_RS118260) or SAG0054_RS118100 or SAG0054_RS0111285 or SAG0054_RS118265. MetaNetX MNXR2744.
- glycine betaine [extracellular space] + H+ [extracellular space] <=> glycine betaine [cytosol] + H+ [cytosol]. Glycine betaine transport via proton symport, reversible, encoded by SAG0054_RS121285. MetaNetX MNXR2745.
- Glycerol 3-phosphate [extracellular space] + H+ [extracellular space] <=> Glycerol 3-phosphate [cytosol] + H+ [cytosol]. glycerol-3-phosphate transport in via proton symport, encoded by SAG0054_RS112015. MetaNetX MNXR27795.
- ATP [cytosol] + Gly-Cys [extracellular space] + H2O [cytosol] => ADP [cytosol] + Gly-Cys [cytosol] + H+ [cytosol] + phosphate [cytosol]. Gly-Cys ABC transporter, encoded by SAG0054_RS119670 or (SAG0054_RS112350 or SAG0054_RS119680) or (SAG0054_RS112345 or SAG0054_RS119675) or (SAG0054_RS113370 or SAG0054_RS119690). MetaNetX MNXR29608.
- Glycerol [cytosol] <=> Glycerol [extracellular space]. Glycerol Transport via Channel, encoded by SAG0054_RS117075 or SAG0054_RS113990 or QOR44_RS01580. MetaNetX MNXR100343.
- ATP [cytosol] + Glycyl-L-glutamine [extracellular space] + H2O [cytosol] => ADP [cytosol] + Glycyl-L-glutamine [cytosol] + H+ [cytosol] + phosphate [cytosol]. Glycyl-L-glutamine transport via ABC system, encoded by SAG0054_RS119670 or (SAG0054_RS119680 or SAG0054_RS112350) or (SAG0054_RS112345 or SAG0054_RS119675) or (SAG0054_RS113370 or SAG0054_RS119690). MetaNetX MNXR66739.
- ATP [cytosol] + Glycyl-L-glutamate [extracellular space] + H2O [cytosol] => ADP [cytosol] + Glycyl-L-glutamate [cytosol] + H+ [cytosol] + phosphate [cytosol]. Glycyl-L-glutamate transport via ABC system, encoded by SAG0054_RS119670 or (SAG0054_RS119680 or SAG0054_RS112350) or (SAG0054_RS112345 or SAG0054_RS119675) or (SAG0054_RS113370 or SAG0054_RS119690). MetaNetX MNXR66729.
- Glycylleucine [extracellular space] + H+ [extracellular space] => Glycylleucine [cytosol] + H+ [cytosol]. Transport of Glycylleucine by the Apical Pept1 Amino Acid Transporters, encoded by SAG0054_RS119670 or (SAG0054_RS112350 or SAG0054_RS119680) or (SAG0054_RS119675 or SAG0054_RS112345) or (SAG0054_RS113370 or SAG0054_RS119690). MetaNetX MNXR100350.
- ATP [cytosol] + Glycyl-L-methionine [extracellular space] + H2O [cytosol] => ADP [cytosol] + Glycyl-L-methionine [cytosol] + H+ [cytosol] + phosphate [cytosol]. Glycyl-L-methionine transport via ABC system, encoded by SAG0054_RS119670 or (SAG0054_RS119680 or SAG0054_RS112350) or (SAG0054_RS119675 or SAG0054_RS112345) or (SAG0054_RS119690 or SAG0054_RS113370). MetaNetX MNXR66730.
- ATP [cytosol] + Glycylphenylalanine [extracellular space] + H2O [cytosol] => ADP [cytosol] + Glycylphenylalanine [cytosol] + H+ [cytosol] + phosphate [cytosol]. Glycyl-L-phenylalanine transport via ABC system, encoded by SAG0054_RS119670 or (SAG0054_RS112350 or SAG0054_RS119680) or (SAG0054_RS112345 or SAG0054_RS119675) or (SAG0054_RS119690 or SAG0054_RS113370). MetaNetX MNXR29610.
- ATP [cytosol] + Glycylproline [extracellular space] + H2O [cytosol] => ADP [cytosol] + Glycylproline [cytosol] + H+ [cytosol] + phosphate [cytosol]. Glycyl-L-proline transport via ABC system, encoded by SAG0054_RS119670 or (SAG0054_RS119680 or SAG0054_RS112350) or (SAG0054_RS119675 or SAG0054_RS112345) or (SAG0054_RS113370 or SAG0054_RS119690). MetaNetX MNXR27780.
- ATP [cytosol] + Glycyl-L-tyrosine [extracellular space] + H2O [cytosol] => ADP [cytosol] + Glycyl-L-tyrosine [cytosol] + H+ [cytosol] + phosphate [cytosol]. Glycyl-L-tyrosine transport via ABC system, encoded by SAG0054_RS119670 or (SAG0054_RS119680 or SAG0054_RS112350) or (SAG0054_RS112345 or SAG0054_RS119675) or (SAG0054_RS119690 or SAG0054_RS113370). MetaNetX MNXR29611.
- Gemfibrozil 1-O-Beta-Glucuronide [extracellular space] + H+ [extracellular space] => Gemfibrozil 1-O-Beta-Glucuronide [cytosol] + H+ [cytosol]. Glucuronate transport in via proton symport Gemfibrozil 1-O-Beta-Glucuronide, no gene assigned.
- M3 Glucuronide [extracellular space] + H+ [extracellular space] => M3 Glucuronide [cytosol] + H+ [cytosol]. Glucuronate transport in via proton symport M3 Glucuronide, no gene assigned.
- Gemfibrozil M3 (Benzoic Acid Metabolite) [cytosol] => Gemfibrozil M3 (Benzoic Acid Metabolite) [extracellular space]. beta-glucuronidase reaction product export Gemfibrozil M3 (Benzoic Acid Metabolite), no gene assigned.
- M2 Glucuronide [extracellular space] + H+ [extracellular space] => M2 Glucuronide [cytosol] + H+ [cytosol]. Glucuronate transport in via proton symport M2 Glucuronide, no gene assigned.
- Gemfibrozil M2 (Benzyl Alcohol Metabolite) [cytosol] => Gemfibrozil M2 (Benzyl Alcohol Metabolite) [extracellular space]. beta-glucuronidase reaction product export Gemfibrozil M2 (Benzyl Alcohol Metabolite), no gene assigned.
- M1 Glucuronide [extracellular space] + H+ [extracellular space] => M1 Glucuronide [cytosol] + H+ [cytosol]. Glucuronate transport in via proton symport M1 Glucuronide, no gene assigned.
- Gemfibrozil M1 (4-Ring Hydroxylated Metabolite) [cytosol] => Gemfibrozil M1 (4-Ring Hydroxylated Metabolite) [extracellular space]. beta-glucuronidase reaction product export Gemfibrozil M1 (4-Ring Hydroxylated Metabolite), no gene assigned.
- Gemfibrozil [cytosol] => Gemfibrozil [extracellular space]. beta-glucuronidase reaction product export Gemfibrozil, no gene assigned.
- glucuronide-thiomethyl-acetaminophen conjugate [extracellular space] + H+ [extracellular space] => glucuronide-thiomethyl-acetaminophen conjugate [cytosol] + H+ [cytosol]. Glucuronate transport in via proton symport glucuronide-thiomethyl-acetaminophen conjugate, no gene assigned.
- H2O [extracellular space] <=> H2O [cytosol]. H2O Transport via Diffusion, no gene assigned. MetaNetX MNXR98641.
- ATP [cytosol] + H2O [cytosol] + Protoheme [extracellular space] => ADP [cytosol] + H+ [cytosol] + Protoheme [cytosol] + phosphate [cytosol]. Heme transport via ABC system (EC 3.6.3.41), no gene assigned. MetaNetX MNXR76153.
- L-histidine [cytosol] <=> L-histidine [extracellular space]. Transport of L-Histidine by Y+ Transporter, encoded by 1105254.3.1967_16.peg.
- 4-Amino-5-hydroxymethyl-2-methylpyrimidine [extracellular space] + ATP [cytosol] + H2O [cytosol] => 4-Amino-5-hydroxymethyl-2-methylpyrimidine [cytosol] + ADP [cytosol] + H+ [cytosol] + phosphate [cytosol]. Hydroxymethylpyrimidine transport via ABC, encoded by 1105254.3.370.peg.
- H+ [extracellular space] + Hesperetin 3,7-Diglucuronide [extracellular space] => H+ [cytosol] + Hesperetin 3,7-Diglucuronide [cytosol]. Glucuronate transport in via proton symport Hesperetin 3 7-Diglucuronide, no gene assigned.
- H+ [extracellular space] + Hesperetin 3-O-Glucuronide 7-Sulfate [extracellular space] => H+ [cytosol] + Hesperetin 3-O-Glucuronide 7-Sulfate [cytosol]. Glucuronate transport in via proton symport Hesperetin 3-O-Glucuronide 7-Sulfate, no gene assigned.
- Hesperetin 3-O-Sulfate [cytosol] => Hesperetin 3-O-Sulfate [extracellular space]. beta-glucuronidase reaction product export Hesperetin 3-O-Sulfate, no gene assigned.
- H+ [extracellular space] + Hesperetin 7-O-Glucuronide 3-Sulfate [extracellular space] => H+ [cytosol] + Hesperetin 7-O-Glucuronide 3-Sulfate [cytosol]. Glucuronate transport in via proton symport Hesperetin 7-O-Glucuronide 3-Sulfate, no gene assigned.
- Hesperetin 7-O-Sulfate [cytosol] => Hesperetin 7-O-Sulfate [extracellular space]. beta-glucuronidase reaction product export Hesperetin 7-O-Sulfate, no gene assigned.
- Hesperetin [cytosol] => Hesperetin [extracellular space]. beta-glucuronidase reaction product export Hesperetin, no gene assigned.
- H+ [extracellular space] + ibuprofen acyl glucuronide [extracellular space] => H+ [cytosol] + ibuprofen acyl glucuronide [cytosol]. Glucuronate transport in via proton symport ibuprofen acyl glucuronide, no gene assigned.
- ibuprofen-S [cytosol] => ibuprofen-S [extracellular space]. beta-glucuronidase reaction product export ibuprofen-S, no gene assigned.
- ATP [cytosol] + H2O [cytosol] + L-isoleucine [extracellular space] => ADP [cytosol] + H+ [cytosol] + L-isoleucine [cytosol] + phosphate [cytosol]. L-isoleucine transport via ABC system, encoded by 1105254.3.1420_22.peg or 1105254.3.1421_23.peg or 1105254.3.1422_26.peg or 1105254.3.1423_25.peg or 1105254.3.1424.peg. MetaNetX MNXR3094.
- L-isoleucine [extracellular space] <=> L-isoleucine [cytosol]. Transport of L-Isoleucine  via Diffusion, encoded by 1105254.3.781_29.peg. MetaNetX MNXR100824.
- H+ [extracellular space] + L-isoleucine [extracellular space] => H+ [cytosol] + L-isoleucine [cytosol]. L isoleucine transport in via proton symport, encoded by SAG0054_RS114060 or SAG0054_RS113770.
- L-isoleucine [extracellular space] + Sodium [extracellular space] => L-isoleucine [cytosol] + Sodium [cytosol]. Transport of L-Isoleucine  via Sodium Symport, encoded by 1105254.3.1575_27.peg or 1105254.3.1634_27.peg. MetaNetX MNXR100823.
- H+ [extracellular space] + Indomethacin Glucuronide [extracellular space] => H+ [cytosol] + Indomethacin Glucuronide [cytosol]. Glucuronate transport in via proton symport Indomethacin Glucuronide, no gene assigned.
- Indomethacin [cytosol] => Indomethacin [extracellular space]. beta-glucuronidase reaction product export Indomethacin, no gene assigned.
- H+ [extracellular space] + Indanyl Glucuronide M1 [extracellular space] => H+ [cytosol] + Indanyl Glucuronide M1 [cytosol]. Glucuronate transport in via proton symport Indanyl Glucuronide M1, no gene assigned.
- Indinavir [cytosol] => Indinavir [extracellular space]. beta-glucuronidase reaction product export Indinavir, no gene assigned.
- H+ [extracellular space] + Isosorbide 5-Mononitrate 2-Beta-D-Glucuronide [extracellular space] => H+ [cytosol] + Isosorbide 5-Mononitrate 2-Beta-D-Glucuronide [cytosol]. Glucuronate transport in via proton symport Isosorbide 5-Mononitrate 2-Beta-D-Glucuronide, no gene assigned.
- Isosorbide 5-Mononitrate [cytosol] => Isosorbide 5-Mononitrate [extracellular space]. beta-glucuronidase reaction product export Isosorbide 5-Mononitrate, no gene assigned.
- H+ [extracellular space] + Ketoprofen Glucuronide [extracellular space] => H+ [cytosol] + Ketoprofen Glucuronide [cytosol]. Glucuronate transport in via proton symport Ketoprofen Glucuronide, no gene assigned.
- Ketoprofen (2-(3-Benzoylphenyl)Propionic Acid) [cytosol] => Ketoprofen (2-(3-Benzoylphenyl)Propionic Acid) [extracellular space]. beta-glucuronidase reaction product export Ketoprofen (2-(3-Benzoylphenyl)Propionic Acid), no gene assigned.
- ATP [cytosol] + H2O [cytosol] + L-leucine [extracellular space] => ADP [cytosol] + H+ [cytosol] + L-leucine [cytosol] + phosphate [cytosol]. L-leucine transport via ABC system, encoded by 1105254.3.1420_22.peg or 1105254.3.1421_23.peg or 1105254.3.1422_26.peg or 1105254.3.1423_25.peg or 1105254.3.1424.peg. MetaNetX MNXR3222.
- H+ [extracellular space] + L-leucine [extracellular space] <=> H+ [cytosol] + L-leucine [cytosol]. L-leucine reversible transport via proton symport, encoded by SAG0054_RS113770 or SAG0054_RS114060. MetaNetX MNXR3223.
- L-leucine [extracellular space] + Sodium [extracellular space] => L-leucine [cytosol] + Sodium [cytosol]. Transport of L-Leucine via Sodium Symport, encoded by 1105254.3.1575_27.peg or 1105254.3.1634_27.peg. MetaNetX MNXR101056.
- Losartan-E3174/ losartan-M6 [cytosol] => Losartan-E3174/ losartan-M6 [extracellular space]. beta-glucuronidase reaction product export Losartan-E3174/ losartan-M6, no gene assigned.
- H+ [extracellular space] + Losartan-N1-glucuronide [extracellular space] => H+ [cytosol] + Losartan-N1-glucuronide [cytosol]. Glucuronate transport in via proton symport Losartan-N1-glucuronide, no gene assigned.
- H+ [extracellular space] + Losartan-M4 (glucuronide derivative) [extracellular space] => H+ [cytosol] + Losartan-M4 (glucuronide derivative) [cytosol]. Glucuronate transport in via proton symport Losartan-M4 (glucuronide derivative), no gene assigned.
- H+ [extracellular space] + Losartan-N2-glucuronide / Losartan-M7 [extracellular space] => H+ [cytosol] + Losartan-N2-glucuronide / Losartan-M7 [cytosol]. Glucuronate transport in via proton symport Losartan-N2-glucuronide / Losartan-M7, no gene assigned.
- Losartan [cytosol] => Losartan [extracellular space]. beta-glucuronidase reaction product export Losartan, no gene assigned.
- H+ [extracellular space] + L-lysine [extracellular space] <=> H+ [cytosol] + L-lysine [cytosol]. L-lysine reversible transport via proton symport, encoded by 1105254.3.402_25.peg. MetaNetX MNXR3355.
- H+ [extracellular space] + L-lactate [extracellular space] <=> H+ [cytosol] + L-lactate [cytosol]. L-Lactate Reversible Transport via Proton Symport, no gene assigned. MetaNetX MNXR101277.
- ATP [cytosol] + H2O [cytosol] + Maltohexaose [extracellular space] => ADP [cytosol] + H+ [cytosol] + Maltohexaose [cytosol] + phosphate [cytosol]. maltohexaose transport via ABC system, encoded by SAG0054_RS112040 or SAG0054_RS112045 or SAG0054_RS112035. MetaNetX MNXR55687.
- ATP [cytosol] + H2O [cytosol] + maltotriose [extracellular space] => ADP [cytosol] + H+ [cytosol] + maltotriose [cytosol] + phosphate [cytosol]. Maltotriose transport via ABC system (EC 3.6.3), encoded by SAG0054_RS112035 and SAG0054_RS112045 and unknown gene and SAG0054_RS112040. MetaNetX MNXR55689.
- ATP [cytosol] + H2O [cytosol] + Maltose [extracellular space] => ADP [cytosol] + H+ [cytosol] + Maltose [cytosol] + phosphate [cytosol]. maltose transport via ABC system (EC 3.6.3.19), encoded by SAG0054_RS114290 or (SAG0054_RS112040 and SAG0054_RS112045 and SAG0054_RS112035). MetaNetX MNXR3403.
- Maltose [extracellular space] + Phosphoenolpyruvate [cytosol] => Maltose 6-phosphate [cytosol] + Pyruvate [cytosol]. maltose transport via PEP:Pyr PTS, encoded by SAG0054_RS119240 and unknown gene and SAG0054_RS119240 and unknown gene. MetaNetX MNXR3404.
- D-Mannose [extracellular space] + Phosphoenolpyruvate [cytosol] => D-Mannose 6-phosphate [cytosol] + Pyruvate [cytosol]. D-mannose transport via PEP:Pyr PTS, encoded by (SAG0054_RS116950 or SAG0054_RS115520) or (unknown gene and SAG0054_RS116960 and unknown gene and SAG0054_RS116960 and SAG0054_RS116955). MetaNetX MNXR3429.
- H+ [extracellular space] + Midazolam-Glucuronide [extracellular space] => H+ [cytosol] + Midazolam-Glucuronide [cytosol]. Glucuronate transport in via proton symport Midazolam-glucuronide, no gene assigned.
- H+ [extracellular space] + Midazolam Glucuronide [extracellular space] => H+ [cytosol] + Midazolam Glucuronide [cytosol]. Glucuronate transport in via proton symport Midazolam Glucuronide, no gene assigned.
- Midazolam [cytosol] => Midazolam [extracellular space]. beta-glucuronidase reaction product export Midazolam, no gene assigned.
- ATP [cytosol] + H2O [cytosol] + L-methionyl-L-alanine [extracellular space] => ADP [cytosol] + H+ [cytosol] + L-methionyl-L-alanine [cytosol] + phosphate [cytosol]. L-methionyl-L-alanine transport via ABC system, encoded by SAG0054_RS119670 or (SAG0054_RS119680 or SAG0054_RS112350) or (SAG0054_RS112345 or SAG0054_RS119675) or (SAG0054_RS113370 or SAG0054_RS119690). MetaNetX MNXR79907.
- ATP [cytosol] + H2O [cytosol] + D-Methionine [extracellular space] => ADP [cytosol] + H+ [cytosol] + D-Methionine [cytosol] + phosphate [cytosol]. D-methionine transport via ABC system, encoded by (SAG0054_RS113335 or SAG0054_RS118055 or SAG0054_RS114035) and unknown gene and (SAG0054_RS118060 or SAG0054_RS114050). MetaNetX MNXR3489.
- ATP [cytosol] + H2O [cytosol] + L-Methionine Sulfoxide [extracellular space] => ADP [cytosol] + H+ [cytosol] + L-Methionine Sulfoxide [cytosol] + phosphate [cytosol]. L-methionine S-oxide transport via ABC system, encoded by (SAG0054_RS114050 or SAG0054_RS118060) and unknown gene and (SAG0054_RS113335 or SAG0054_RS118055 or SAG0054_RS114035). MetaNetX MNXR3496.
- ATP [cytosol] + H2O [cytosol] + L-methionine-R-sulfoxide [extracellular space] => ADP [cytosol] + H+ [cytosol] + L-methionine-R-sulfoxide [cytosol] + phosphate [cytosol]. L-methionine R-oxide transport via ABC system, encoded by unknown gene and (SAG0054_RS118055 or SAG0054_RS114035 or SAG0054_RS113335) and (SAG0054_RS118060 or SAG0054_RS114050). MetaNetX MNXR27805.
- ATP [cytosol] + H2O [cytosol] + L-methionine [extracellular space] => ADP [cytosol] + H+ [cytosol] + L-methionine [cytosol] + phosphate [cytosol]. L-methionine transport via ABC system, encoded by 1105254.3.1387_23.peg or 1105254.3.1571_28.peg or 1105254.3.1572_27.peg or 1105254.3.1573_26.peg or 1105254.3.1578_23.peg or 1105254.3.635_23.peg. MetaNetX MNXR3503.
- H+ [extracellular space] + Misonidazole Glucuronide [extracellular space] => H+ [cytosol] + Misonidazole Glucuronide [cytosol]. Glucuronate transport in via proton symport Misonidazole Glucuronide, no gene assigned.
- Misonidazole [cytosol] => Misonidazole [extracellular space]. beta-glucuronidase reaction product export Misonidazole, no gene assigned.
- Menaquinone 7 [extracellular space] => Menaquinone 7 [cytosol]. Menaquinone secretion (menaquinone 7), no gene assigned. MetaNetX MNXR80882.
- ATP [cytosol] + H2O [cytosol] + Mn2+ [extracellular space] => ADP [cytosol] + H+ [cytosol] + Mn2+ [cytosol] + phosphate [cytosol]. manganese transport via ABC system (EC 3.6.3.35), encoded by unknown gene and SAG0054_RS112415 and SAG0054_RS112405 and SAG0054_RS112410. MetaNetX MNXR19986.
- H+ [extracellular space] + Mn2+ [extracellular space] => H+ [cytosol] + Mn2+ [cytosol]. manganese transport in via proton symport, encoded by SAG0054_RS118570. MetaNetX MNXR69476.
- H+ [extracellular space] + Morphine 3-Glucuronide [extracellular space] => H+ [cytosol] + Morphine 3-Glucuronide [cytosol]. Glucuronate transport in via proton symport Morphine 3-Glucuronide, no gene assigned.
- H+ [extracellular space] + Morphine 6-Glucuronide [extracellular space] => H+ [cytosol] + Morphine 6-Glucuronide [cytosol]. Glucuronate transport in via proton symport Morphine 6-Glucuronide, no gene assigned.
- Morphine [cytosol] => Morphine [extracellular space]. beta-glucuronidase reaction product export Morphine, no gene assigned.
- H+ [extracellular space] + Metronidazole Beta-D-Glucuronide [extracellular space] => H+ [cytosol] + Metronidazole Beta-D-Glucuronide [cytosol]. Glucuronate transport in via proton symport Metronidazole Beta-D-Glucuronide, no gene assigned.
- Metronidazole [cytosol] => Metronidazole [extracellular space]. beta-glucuronidase reaction product export Metronidazole, no gene assigned.
- ATP [cytosol] + H2O [cytosol] + Nicotinate [extracellular space] => ADP [cytosol] + H+ [cytosol] + Nicotinate [cytosol] + phosphate [cytosol]. Nicotinic acid transport in via ABC transporter, encoded by 1105254.3.1401.peg.
- H+ [extracellular space] + Sodium [cytosol] <=> H+ [cytosol] + Sodium [extracellular space]. Sodium Proton Antiporter (H:Na Is 1:1), encoded by SAG0054_RS113145 or (unknown gene and SAG0054_RS113145). MetaNetX MNXR101803.
- Ammonium [extracellular space] <=> Ammonium [cytosol]. Transport of Ammonium ion (EC 3.2.1.18), no gene assigned. MetaNetX MNXR82602.
- H+ [extracellular space] + Nisoldipine (M5) Glucuronide [extracellular space] => H+ [cytosol] + Nisoldipine (M5) Glucuronide [cytosol]. Glucuronate transport in via proton symport Nisoldipine (M5) Glucuronide, no gene assigned.
- Nisoldipine (M5) [cytosol] => Nisoldipine (M5) [extracellular space]. beta-glucuronidase reaction product export Nisoldipine (M5), no gene assigned.
- H+ [extracellular space] + Norverapamil Glucuronide [extracellular space] => H+ [cytosol] + Norverapamil Glucuronide [cytosol]. Glucuronate transport in via proton symport Norverapamil Glucuronide, no gene assigned.